refData_noConstraints (opencobra/cobratoolbox): Androgen and estrogen synthesis and metabolism
Organism: Homo sapiens
57 reactions and 34 genes.

- O2 + proton + Nicotinamide adenine dinucleotide phosphate - reduced + Estrone cytosol -> Water + Nicotinamide adenine dinucleotide phosphate + 4-hydroxyestrone in the cytosol. RE1582 (EC 1.14.13.67), no gene assigned. PMID 1449532, 9380738.
- S-Adenosyl-L-methionine + 4-hydroxyestrone <-> proton + S-Adenosyl-L-homocysteine + 4-methoxyestrone in the cytosol. RE1629 (EC 2.1.1.6), no gene assigned. PMID 11559542, 9380738.
- S-Adenosyl-L-methionine + 2-Hydroxyestradiol-17beta <-> proton + S-Adenosyl-L-homocysteine + 2-hydroxy-3-methoxy-17beta-estradiol in the cytosol. RE1627 (EC 2.1.1.6), no gene assigned. PMID 11559542, 9380738.
- S-Adenosyl-L-methionine + 4-hydroxy-17beta-estradiol <-> proton + S-Adenosyl-L-homocysteine + 4-methoxy-17beta-estradiol in the cytosol. RE1628 (EC 2.1.1.6), no gene assigned. PMID 11559542, 9380738.
- S-Adenosyl-L-methionine + 2-Hydroxyestrone <-> proton + S-Adenosyl-L-homocysteine + 2-Methoxyestrone in the cytosol. RE1630 (EC 2.1.1.6), no gene assigned. PMID 11559542, 9380738.
- S-Adenosyl-L-methionine + 2-Hydroxyestrone <-> proton + S-Adenosyl-L-homocysteine + 2-hydroxy-3-methoxyestrone in the cytosol. RE1631 (EC 2.1.1.6), no gene assigned. PMID 11559542, 9380738.
- S-Adenosyl-L-methionine + 2-Hydroxyestradiol-17beta <-> proton + S-Adenosyl-L-homocysteine + 2-Methoxyestradiol-17beta in the cytosol. RE2386 (EC 2.1.1.6), no gene assigned. PMID 11559542.
- proton + Estrone cytosol + Nicotinamide adenine dinucleotide phosphate - reduced + O2 -> Water + 4-hydroxyestrone + Nicotinamide adenine dinucleotide phosphate in the lysosome. RE1582 (EC 1.14.13.67), no gene assigned. PMID 1449532, 9380738.
- O2 + proton + Nicotinamide adenine dinucleotide phosphate - reduced + Estrone cytosol -> Water + Nicotinamide adenine dinucleotide phosphate + 4-hydroxyestrone in the endoplasmic reticulum. RE1582 (EC 1.14.13.67), encoded by CYP3A4. PMID 1449532, 9380738.
- O2 + proton + Nicotinamide adenine dinucleotide phosphate - reduced + Estrone cytosol -> Water + Nicotinamide adenine dinucleotide phosphate + 2-Hydroxyestrone in the cytosol. RE1587 (EC 1.14.13.67), no gene assigned. PMID 1449532, 9380738.
- proton + Estrone cytosol + Nicotinamide adenine dinucleotide phosphate - reduced + O2 -> Water + Nicotinamide adenine dinucleotide phosphate + 2-Hydroxyestrone in the lysosome. RE1587 (EC 1.14.13.67), no gene assigned. PMID 1449532, 9380738.
- O2 + proton + Nicotinamide adenine dinucleotide phosphate - reduced + Estrone cytosol -> Water + Nicotinamide adenine dinucleotide phosphate + 2-Hydroxyestrone in the endoplasmic reticulum. RE1587 (EC 1.14.13.67), encoded by CYP3A4. PMID 1449532, 9380738.
- S-Adenosyl-L-methionine + 2-Hydroxyestrone <-> S-Adenosyl-L-homocysteine + proton + 2-Methoxyestrone in the endoplasmic reticulum. RE1630 (EC 2.1.1.6), no gene assigned. PMID 11559542, 9380738.
- O2 + proton + Nicotinamide adenine dinucleotide phosphate - reduced + Estradiol c -> Water + Nicotinamide adenine dinucleotide phosphate + 4-hydroxy-17beta-estradiol in the cytosol. RE1632 (EC 1.14.13.67), no gene assigned. PMID 1449532, 9380738.
- O2 + proton + Nicotinamide adenine dinucleotide phosphate - reduced + Estradiol c -> Water + Nicotinamide adenine dinucleotide phosphate + 4-hydroxy-17beta-estradiol in the endoplasmic reticulum. RE1632 (EC 1.14.13.67), encoded by CYP3A4. PMID 1449532, 9380738.
- Reduced glutathione + 17beta-estradiol-2,3-quinone <-> 2-hydroxy-17beta-estradiol-4-S-glutathione in the mitochondrion. RE1635 (EC 2.5.1.18), encoded by (GSTZ1) or (MGST1) or (GSTK1). PMID 9705753.
- Reduced glutathione + 17beta-estradiol-2,3-quinone <-> 2-hydroxy-17beta-estradiol-4-S-glutathione in the endoplasmic reticulum. RE1635 (EC 2.5.1.18), encoded by (MGST3) or (MGST2) or (MGST1). PMID 9705753.
- 17beta-estradiol-2,3-quinone + Reduced glutathione <-> 2-hydroxy-17beta-estradiol-4-S-glutathione in the peroxisome. RE1635 (EC 2.5.1.18), encoded by GSTK1. PMID 9705753.
- 2 Water + 3 O2 + estrone-2,3-semiquinone -> 4 proton + 4 superoxide + estrone-2,3-quinone in the cytosol. RE1699, no gene assigned. PMID 9380738.
- Reduced glutathione + estrone-2,3-quinone <-> 2-hydroxyestrone-1-S-glutathione in the cytosol. RE1815 (EC 2.5.1.18), no gene assigned. PMID 12119004, 9380738.
- Reduced glutathione + estrone-2,3-quinone <-> 2-hydroxyestrone-4-S-glutathione in the cytosol. RE2319 (EC 2.5.1.18), no gene assigned. PMID 9380738.
- 2 Water + 3 O2 + estrone-3,4-semiquinone -> 4 proton + 4 superoxide + estrone-3,4-quinone in the cytosol. RE1700, no gene assigned. PMID 9380738.
- Reduced glutathione + estrone-3,4-quinone <-> 4-hydroxyestrone-2-S-glutathione in the cytosol. RE1817 (EC 2.5.1.18), no gene assigned. PMID 12119004, 9380738.
- 2 Water + 3 O2 + 17beta-estradiol-2,3-semiquinone -> 4 proton + 4 superoxide + 17beta-estradiol-2,3-quinone in the cytosol. RE1701, no gene assigned. PMID 9380738.
- Reduced glutathione + 17beta-estradiol-2,3-quinone <-> 2-hydroxy-17beta-estradiol-4-S-glutathione in the cytosol. RE1635 (EC 2.5.1.18), no gene assigned. PMID 9705753.
- Reduced glutathione + 17beta-estradiol-2,3-quinone <-> 2-hydroxy-17beta-estradiol-1-S-glutathione in the cytosol. RE2318 (EC 2.5.1.18), no gene assigned. PMID 9380738.
- 2 Water + 3 O2 + 17beta-estradiol-3,4-semiquinone -> 4 proton + 4 superoxide + 17beta-estradiol-3,4-quinone in the cytosol. RE1702, no gene assigned. PMID 9380738.
- Reduced glutathione + 17beta-estradiol-3,4-quinone <-> 4-hydroxy-17beta-estradiol-2-S-glutathione in the cytosol. RE1816 (EC 2.5.1.18), no gene assigned. PMID 12119004, 9380738.
- Reduced glutathione + estrone-2,3-quinone <-> 2-hydroxyestrone-1-S-glutathione in the mitochondrion. RE1815 (EC 2.5.1.18), encoded by (GSTZ1) or (MGST1) or (GSTK1). PMID 12119004, 9380738.
- Reduced glutathione + estrone-2,3-quinone <-> 2-hydroxyestrone-1-S-glutathione in the endoplasmic reticulum. RE1815 (EC 2.5.1.18), encoded by (MGST3) or (MGST2) or (MGST1). PMID 12119004, 9380738.
- Reduced glutathione + estrone-2,3-quinone <-> 2-hydroxyestrone-1-S-glutathione in the peroxisome. RE1815 (EC 2.5.1.18), encoded by GSTK1. PMID 12119004, 9380738.
- Reduced glutathione + 17beta-estradiol-3,4-quinone <-> 4-hydroxy-17beta-estradiol-2-S-glutathione in the mitochondrion. RE1816 (EC 2.5.1.18), encoded by (GSTZ1) or (MGST1) or (GSTK1). PMID 12119004, 9380738.
- Reduced glutathione + 17beta-estradiol-3,4-quinone <-> 4-hydroxy-17beta-estradiol-2-S-glutathione in the endoplasmic reticulum. RE1816 (EC 2.5.1.18), encoded by (MGST3) or (MGST2) or (MGST1). PMID 12119004, 9380738.
- Reduced glutathione + 17beta-estradiol-3,4-quinone <-> 4-hydroxy-17beta-estradiol-2-S-glutathione in the peroxisome. RE1816 (EC 2.5.1.18), encoded by GSTK1. PMID 12119004, 9380738.
- Reduced glutathione + estrone-3,4-quinone <-> 4-hydroxyestrone-2-S-glutathione in the mitochondrion. RE1817 (EC 2.5.1.18), encoded by (GSTZ1) or (MGST1) or (GSTK1). PMID 12119004, 9380738.
- Reduced glutathione + estrone-3,4-quinone <-> 4-hydroxyestrone-2-S-glutathione in the endoplasmic reticulum. RE1817 (EC 2.5.1.18), encoded by (MGST3) or (MGST2) or (MGST1). PMID 12119004, 9380738.
- Reduced glutathione + estrone-3,4-quinone <-> 4-hydroxyestrone-2-S-glutathione in the peroxisome. RE1817 (EC 2.5.1.18), encoded by GSTK1. PMID 12119004, 9380738.
- O2 + proton + Nicotinamide adenine dinucleotide phosphate - reduced + Estrone cytosol -> Water + Nicotinamide adenine dinucleotide phosphate + 16alpha-Hydroxyestrone in the cytosol. RE2235 (EC 1.14.14.1), no gene assigned. PMID 10337002, 12038704.
- O2 + proton + Nicotinamide adenine dinucleotide phosphate - reduced + Estrone cytosol -> Water + Nicotinamide adenine dinucleotide phosphate + 16alpha-Hydroxyestrone in the endoplasmic reticulum. RE2235 (EC 1.14.14.1), encoded by (CYP1A1) or (CYP1A2) or (CYP2E1) or (CYP3A4) or (CYP2C8) or (CYP2D6) or (CYP2A6) or (CYP19A1) or (CYP2C9) or (CYP4B1) or (CYP2B6) or (CYP3A5) or (CYP2A7) or (CYP3A7) or (CYP2F1) or (CYP2C18) or (CYP2J2) or (CYP4F8) or (CYP1B1) or (CYP2A13) or (CYP4Z1) or (CYP4X1) or (CYP2S1) or (CYP3A43) or (CYP4F11) or (CYP4F12). PMID 10337002, 12038704.
- Reduced glutathione + 17beta-estradiol-2,3-quinone <-> 2-hydroxy-17beta-estradiol-1-S-glutathione in the mitochondrion. RE2318 (EC 2.5.1.18), encoded by (GSTZ1) or (MGST1) or (GSTK1). PMID 9380738.
- Reduced glutathione + 17beta-estradiol-2,3-quinone <-> 2-hydroxy-17beta-estradiol-1-S-glutathione in the endoplasmic reticulum. RE2318 (EC 2.5.1.18), encoded by (MGST3) or (MGST2) or (MGST1). PMID 9380738.
- 17beta-estradiol-2,3-quinone + Reduced glutathione <-> 2-hydroxy-17beta-estradiol-1-S-glutathione in the peroxisome. RE2318 (EC 2.5.1.18), encoded by GSTK1. PMID 9380738.
- Reduced glutathione + estrone-2,3-quinone <-> 2-hydroxyestrone-4-S-glutathione in the mitochondrion. RE2319 (EC 2.5.1.18), encoded by (GSTZ1) or (MGST1) or (GSTK1). PMID 9380738.
- Reduced glutathione + estrone-2,3-quinone <-> 2-hydroxyestrone-4-S-glutathione in the endoplasmic reticulum. RE2319 (EC 2.5.1.18), encoded by (MGST3) or (MGST2) or (MGST1). PMID 9380738.
- Reduced glutathione + estrone-2,3-quinone <-> 2-hydroxyestrone-4-S-glutathione in the peroxisome. RE2319 (EC 2.5.1.18), encoded by GSTK1. PMID 9380738.
- O2 + proton + Nicotinamide adenine dinucleotide phosphate - reduced + Estradiol c -> Water + Nicotinamide adenine dinucleotide phosphate + 2-Hydroxyestradiol-17beta in the cytosol. RE3013 (EC 1.14.14.1), no gene assigned. PMID 9380738.
- O2 + proton + Nicotinamide adenine dinucleotide phosphate - reduced + Estradiol c -> Water + Nicotinamide adenine dinucleotide phosphate + 2-Hydroxyestradiol-17beta in the endoplasmic reticulum. RE3013 (EC 1.14.14.1), encoded by (CYP1A1) or (CYP1A2) or (CYP2E1) or (CYP3A4) or (CYP2C8) or (CYP2D6) or (CYP2A6) or (CYP19A1) or (CYP2C9) or (CYP4B1) or (CYP2B6) or (CYP3A5) or (CYP2A7) or (CYP3A7) or (CYP2F1) or (CYP2C18) or (CYP2J2) or (CYP4F8) or (CYP1B1) or (CYP2A13) or (CYP4Z1) or (CYP4X1) or (CYP2S1) or (CYP3A43) or (CYP4F11) or (CYP4F12). PMID 9380738.
- Nicotinamide adenine dinucleotide phosphate + 5alpha-androstane-3alpha,17beta-diol <-> proton + Nicotinamide adenine dinucleotide phosphate - reduced + 17beta-hydroxy-5alpha-androstan-3-one in the cytosol. RE3108 (EC 1.1.1.50), no gene assigned. PMID 10487690, 11134149.
- proton + Nicotinamide adenine dinucleotide + Androst-5-ene-3beta,17beta-diol <-> Nicotinamide adenine dinucleotide - reduced + 17beta-hydroxy-5alpha-androstan-3-one in the cytosol. RE3111 (EC 1.1.1.145), no gene assigned. PMID 10487690, 11134149.
- proton + 17beta-hydroxy-5alpha-androstan-3-one + sulfate <-> Water + 5alpha-Dihydrotestosterone sulfate in the cytosol. RE3218 (EC 3.1.6.2), encoded by STS. PMID 11886493. IT - fixed proton
- proton + Nicotinamide adenine dinucleotide + Androst-5-ene-3beta,17beta-diol <-> Nicotinamide adenine dinucleotide - reduced + 17beta-hydroxy-5alpha-androstan-3-one in the mitochondrion. RE3111 (EC 1.1.1.145), encoded by (HSD3B1) or (HSD3B2). PMID 10487690, 11134149.
- proton + Nicotinamide adenine dinucleotide + Androst-5-ene-3beta,17beta-diol <-> 17beta-hydroxy-5alpha-androstan-3-one + Nicotinamide adenine dinucleotide - reduced in the endoplasmic reticulum. RE3111 (EC 1.1.1.145), encoded by (HSD3B1) or (HSD3B2). PMID 10487690, 11134149.
- 17beta-hydroxy-5alpha-androstan-3-one + proton + sulfate <-> Water + 5alpha-Dihydrotestosterone sulfate in the endoplasmic reticulum. RE3218 (EC 3.1.6.2), encoded by STS. PMID 11886493. IT - fixed proton
- proton + sulfate + 17beta-hydroxy-5alpha-androstan-3-one <-> Water + 5alpha-Dihydrotestosterone sulfate in the lysosome. RE3218 (EC 3.1.6.2), encoded by STS. PMID 11886493. IT - fixed proton
- proton + androsterone + sulfate <-> Water + androsterone sulfate in the cytosol. RE3220 (EC 3.1.6.2), encoded by STS. PMID 2969800. IT - fixed proton
- proton + sulfate + androsterone <-> Water + androsterone sulfate in the lysosome. RE3220 (EC 3.1.6.2), encoded by STS. PMID 2969800. IT - fixed proton
- androsterone + proton + sulfate <-> Water + androsterone sulfate in the endoplasmic reticulum. RE3220 (EC 3.1.6.2), encoded by STS. PMID 2969800. IT - fixed proton

Genes: CYP3A4, GSTZ1, MGST1, GSTK1, MGST3, MGST2, CYP1A1, CYP1A2, CYP2E1, CYP2C8, CYP2D6, CYP2A6, CYP19A1, CYP2C9, CYP4B1, CYP2B6, CYP3A5, CYP2A7, CYP3A7, CYP2F1, CYP2C18, CYP2J2, CYP4F8, CYP1B1, CYP2A13, CYP4Z1, CYP4X1, CYP2S1, CYP3A43, CYP4F11, CYP4F12, HSD3B1, HSD3B2, STS